AGORA2 Streptococcus parauberis NCFD 2020: Geraniol degradation
Organism: Streptococcus parauberis NCFD 2020
3 reactions and 4 genes.

1. geranial:NAD+ oxidoreductase (GRNLOR)
   H2O + NAD+ + trans-Citral ⇌ Geranic acid + 2 H+ + NADH  (cytosol)
   Genes: SPB_RS02930 or SPB_RS02930 [WP_003104222.1]

2. 3-hydroxy-5-methylhex-4-enoyl-CoA:NAD+ oxidoreductase (HMHOR)
   3-Hydroxy-5-methylhex-4-enoyl-CoA + NAD+ ⇌ 5-Methyl-3-oxo-4-hexenoyl-CoA + H+ + NADH  (cytosol)
   Genes: SPB_RS10200 [WP_003105854.1] or SPB_RS10200 or SPB_RS10185

3. 3-hydroxy-3-(4-methylpent-3-en-1-yl)glutaryl-CoA acetate-lyase (HMPGCOAAL)
   3-Hydroxy-3-(4-methylpent-3-en-1-yl)glutaryl-CoA ⇌ 7-Methyl-3-oxo-6-octenoyl-CoA + Acetate  (cytosol)
   Genes: SPB_RS06955 [WP_003104555.1] or SPB_RS06955